One subsystem of Model Exported from COBRA Toolbox (emilpaulitz/PCM), a genome-scale metabolic model of Arabidopsis thaliana: 3 reactions and 7 genes.

1. UDPG epimerase, EC 5.1.3.2
   UDP-Glucose ⇌ UDP-alpha-D-galactose  (chloroplast)
   Genes: EMB2799
   Rhea 22168, 22169; KEGG R00291; MetaNetX MNXR152254

2. UTP:alpha-D-galactose-1-phosphate uridylyltransferase, EC 2.7.7.10, 2.7.7.64
   Uridine triphosphate + alpha-D-Galactose 1-phosphate ⇌ Diphosphate, Pyrophosphate + UDP-alpha-D-galactose + H+, proton  (chloroplast)
   Genes: Potri.002G077400 or Potri.005G183200 or Potri.019G034400 or Potri.006G233200
   Rhea 14209, 14210; KEGG R00502; MetaNetX MNXR144933
   Note: Evidence and GPR from Uniprot or BRENDA

3. ATP:alpha-D-galactose 1-phosphotransferase, EC 2.7.1.6
   Adenosine 5-triphosphate + H+, proton + alpha-D-Galactose ⇌ Adenosine 5-diphosphate + alpha-D-Galactose 1-phosphate  (chloroplast)
   Genes: Potri.008G102800 or Potri.010G148100
   Rhea 13553, 13554; KEGG R01092; MetaNetX MNXR198785
   Note: Evidence and GPR from Uniprot or BRENDA

Subsystem: MetaCyc:D-galactose detoxification